Pentose phosphate pathway - Xanthomonas citri pv. citri MN11
KEGG pathway xcr00030
Organism: Xanthomonas citri pv. citri MN11 (Prokaryotes > Bacteria > other Gammaproteobacteria > Xanthomonas)
Derived from the reference map by orthology, which does not show that the pathway is active here.
Class: Metabolism > Carbohydrate metabolism

## Pentose phosphate pathway (Pentose phosphate cycle) (module M00004, complete in this genome)
1) beta-D-Glucose 6-phosphate => D-Glucono-1,5-lactone 6-phosphate. beta-D-Glucose 6-phosphate + NADP+ <=> D-Glucono-1,5-lactone 6-phosphate + NADPH + H+ (R02736, EC 1.1.1.363, 1.1.1.49). Catalysed by glucose-6-phosphate 1-dehydrogenase: J163_04208, J163_02218. Alternatively: beta-D-Glucose 6-phosphate + NAD+ <=> D-Glucono-1,5-lactone 6-phosphate + NADH + H+ (R10907, EC 1.1.1.363). Catalysed by glucose-6-phosphate 1-dehydrogenase: J163_04208, J163_02218.
2) D-Glucono-1,5-lactone 6-phosphate => 6-Phospho-D-gluconate. D-Glucono-1,5-lactone 6-phosphate + H2O <=> 6-Phospho-D-gluconate (R02035, EC 3.1.1.31). Catalysed by 6-phosphogluconolactonase: J163_02216.
3) 6-Phospho-D-gluconate => D-Ribulose 5-phosphate. 6-Phospho-D-gluconate + NADP+ <=> D-Ribulose 5-phosphate + CO2 + NADPH + H+ (R01528, EC 1.1.1.44). Catalysed by 6-phosphogluconate dehydrogenase: J163_00797. Alternatively: 6-Phospho-D-gluconate + NAD+ <=> D-Ribulose 5-phosphate + CO2 + NADH + H+ (R10221, EC 1.1.1.343). Catalysed by 6-phosphogluconate dehydrogenase: J163_00797.
4) D-Ribulose 5-phosphate <=> D-Xylulose 5-phosphate (R01529, EC 5.1.3.1). Catalysed by ribulose-phosphate 3-epimerase: J163_00592.
5) From the product of step 3: D-Ribulose 5-phosphate <=> D-Ribose 5-phosphate. D-Ribose 5-phosphate <=> D-Ribulose 5-phosphate (R01056, EC 5.3.1.6). Catalysed by ribose 5-phosphate isomerase A: J163_03572; ribose 5-phosphate isomerase B: J163_00283.
6) D-Ribose 5-phosphate + D-Xylulose 5-phosphate <=> Sedoheptulose 7-phosphate + D-Glyceraldehyde 3-phosphate. Sedoheptulose 7-phosphate + D-Glyceraldehyde 3-phosphate <=> D-Ribose 5-phosphate + D-Xylulose 5-phosphate (R01641, EC 2.2.1.1). Catalysed by transketolase: J163_03530.
7) Sedoheptulose 7-phosphate + D-Glyceraldehyde 3-phosphate <=> D-Erythrose 4-phosphate + D-Fructose 6-phosphate (R08575, EC 2.2.1.2). Catalysed by transaldolase: J163_01025.
8) D-Erythrose 4-phosphate + D-Xylulose 5-phosphate <=> D-Fructose 6-phosphate + D-Glyceraldehyde 3-phosphate. D-Fructose 6-phosphate + D-Glyceraldehyde 3-phosphate <=> D-Erythrose 4-phosphate + D-Xylulose 5-phosphate (R01067, EC 2.2.1.1). Catalysed by transketolase: J163_03530.
9) D-Fructose 6-phosphate <=> alpha-D-Glucose 6-phosphate. alpha-D-Glucose 6-phosphate <=> D-Fructose 6-phosphate (R13199, EC 5.3.1.9). Catalysed by glucose-6-phosphate isomerase: J163_01933.
10) alpha-D-Glucose 6-phosphate <=> beta-D-Glucose 6-phosphate (R02739, EC 5.3.1.9). Catalysed by glucose-6-phosphate isomerase: J163_01933.

## Entner-Doudoroff pathway, glucose-6P => glyceraldehyde-3P + pyruvate (module M00008, complete in this genome)
1) beta-D-Glucose 6-phosphate => D-Glucono-1,5-lactone 6-phosphate. Reaction R02736 (J163_04208, J163_02218), as in step 1 of module M00004.
2) D-Glucono-1,5-lactone 6-phosphate => 6-Phospho-D-gluconate. Reaction R02035 (J163_02216), as in step 2 of module M00004.
3) 6-Phospho-D-gluconate => 2-Dehydro-3-deoxy-6-phospho-D-gluconate. 6-Phospho-D-gluconate <=> 2-Dehydro-3-deoxy-6-phospho-D-gluconate + H2O (R02036, EC 4.2.1.12). Catalysed by phosphogluconate dehydratase: J163_02215.
4) 2-Dehydro-3-deoxy-6-phospho-D-gluconate <=> D-Glyceraldehyde 3-phosphate + Pyruvate (R05605, EC 4.1.2.14). Catalysed by 2-dehydro-3-deoxyphosphogluconate aldolase / (4S)-4-hydroxy-2-oxoglutarate aldolase: J163_02214.

## Further reactions
  D-Fructose 6-phosphate => D-Fructose 1,6-bisphosphate. ATP + D-Fructose 6-phosphate <=> ADP + D-Fructose 1,6-bisphosphate (R00756, EC 2.7.1.11). Catalysed by ATP-dependent phosphofructokinase / diphosphate-dependent phosphofructokinase: J163_03597.
  D-Fructose 1,6-bisphosphate <=> D-Glyceraldehyde 3-phosphate. D-Fructose 1,6-bisphosphate <=> Glycerone phosphate + D-Glyceraldehyde 3-phosphate (R01068, EC 4.1.2.13). Catalysed by fructose-bisphosphate aldolase, class I: J163_03502.
  D-Ribose 5-phosphate <=> 5-Phospho-alpha-D-ribose 1-diphosphate. ATP + D-Ribose 5-phosphate <=> AMP + 5-Phospho-alpha-D-ribose 1-diphosphate (R01049, EC 2.7.6.1). Catalysed by ribose-phosphate pyrophosphokinase: J163_01072.
  2-Dehydro-3-deoxy-D-gluconate => 2-Dehydro-3-deoxy-6-phospho-D-gluconate. ATP + 2-Dehydro-3-deoxy-D-gluconate <=> ADP + 2-Dehydro-3-deoxy-6-phospho-D-gluconate (R01541, EC 2.7.1.45). Catalysed by 2-dehydro-3-deoxygluconokinase: J163_00255.
  D-Fructose 6-phosphate <=> D-Fructose 1,6-bisphosphate. Diphosphate + D-Fructose 6-phosphate <=> Orthophosphate + D-Fructose 1,6-bisphosphate (R00764, EC 2.7.1.90). Catalysed by ATP-dependent phosphofructokinase / diphosphate-dependent phosphofructokinase: J163_03597.
  D-Fructose 1,6-bisphosphate => D-Fructose 6-phosphate. D-Fructose 1,6-bisphosphate + H2O <=> D-Fructose 6-phosphate + Orthophosphate (R00762, EC 3.1.3.11). Catalysed by fructose-1,6-bisphosphatase I: J163_00235.
  alpha-D-Glucose 6-phosphate <=> beta-D-Fructose 6-phosphate (R02740, EC 5.3.1.9). Catalysed by glucose-6-phosphate isomerase: J163_01933.
  D-Gluconic acid => 6-Phospho-D-gluconate. ATP + D-Gluconic acid <=> ADP + 6-Phospho-D-gluconate (R01737, EC 2.7.1.12). Catalysed by gluconokinase: J163_04330.
  D-Gluconic acid <=> 2-Keto-D-gluconic acid. D-Gluconic acid + NADP+ <=> 2-Keto-D-gluconic acid + NADPH + H+ (R01739, EC 1.1.1.215). Catalysed by glyoxylate/hydroxypyruvate/2-ketogluconate reductase: J163_02889.
  D-Glucono-1,5-lactone => D-Gluconic acid. D-Glucono-1,5-lactone + H2O <=> D-Gluconic acid (R01519, EC 3.1.1.17). Catalysed by gluconolactonase: J163_00666, J163_04379.
  D-Ribose <=> D-Ribose 5-phosphate. ATP + D-Ribose <=> ADP + D-Ribose 5-phosphate (R01051, EC 2.7.1.15). Catalysed by ribokinase: J163_00941, J163_03241.
  alpha-D-Ribose 1-phosphate <=> D-Ribose 5-phosphate (R01057, EC 5.4.2.2). Catalysed by phosphomannomutase / phosphoglucomutase: J163_04063, J163_03736.
  Deoxyribose <=> 2-Deoxy-D-ribose 5-phosphate. 2-Deoxy-D-ribose 5-phosphate + ADP <=> Deoxyribose + ATP (R02750, EC 2.7.1.15). Catalysed by ribokinase: J163_00941, J163_03241.
  D-Glucose => D-Glucono-1,5-lactone. D-Glucose + Ubiquinone <=> D-Glucono-1,5-lactone + Ubiquinol (R06620, EC 1.1.5.2). Catalysed by quinoprotein glucose dehydrogenase: J163_03372, J163_01782.

## Modules complete in this genome
  Glucuronate degradation, glucuronate => pyruvate + glyceraldehyde-3P (M00061)
  Pentose phosphate pathway (Pentose phosphate cycle) (M00004)
  PRPP biosynthesis, ribose-5P => PRPP (M00005)
  Pentose phosphate pathway, oxidative phase, glucose-6P => ribulose-5P (M00006)
  Pentose phosphate pathway, non-oxidative phase, fructose-6P => ribose-5P (M00007)
  Entner-Doudoroff pathway, glucose-6P => glyceraldehyde-3P + pyruvate (M00008)
